Pathway: Degradation of flavonoids - Labrenzia sp. CP4
KEGG pathway lap00946
Organism: Labrenzia sp. CP4 (Prokaryotes > Bacteria > Alphaproteobacteria > Labrenzia)
Projected from a reference pathway through KEGG orthologs, so not all of it need apply to this organism.
Only part of this genome's gene assignments is listed here.
Class: Metabolism > Biosynthesis of other secondary metabolites

Flavonoids are polyphenolic compounds with the C6-C3-C6 skeleton structure. Natural flavonoids, including their O-glycoside and C-glycoside forms, are synthesized as plant secondary metabolites and thus ubiquitously found in foods of plant origin. Because of the potential health benefits of dietary flavonoids, there has been much interest in characterizing the involvement of gut microbiome and identifying key metabolites and their interactions. For example, equol metabolized from soy products is known to have estrogenic activity.

## Reactions
Daidzin => Daidzein. Daidzin + H2O <=> Daidzein + beta-D-Glucose (R13051, EC 3.2.1.21). Catalysed by beta-glucosidase: ACP90_09440.
Genistin => Genistein. Genistin + H2O <=> Genistein + beta-D-Glucose (R13052, EC 3.2.1.21). Catalysed by beta-glucosidase: ACP90_09440.
Isoquercitrin => Quercetin. Isoquercitrin + H2O <=> Quercetin + beta-D-Glucose (R13065, EC 3.2.1.21). Catalysed by beta-glucosidase: ACP90_09440.
Naringenin 7-O-beta-D-glucoside => Naringenin. Naringenin 7-O-beta-D-glucoside + H2O <=> Naringenin + beta-D-Glucose (R13081, EC 3.2.1.21). Catalysed by beta-glucosidase: ACP90_09440.
